One subsystem of EMBL GEMs Bradyrhizobium japonicum USDA 6, a genome-scale metabolic model of Bradyrhizobium japonicum USDA 6: 14 reactions and 21 genes.
The model file names no subsystems; reactions are grouped by the subsystem or pathway that their identifiers have in BiGG, VMH, KEGG or MetaCyc, so a group may be only a fragment of its pathway.

1. Allantoinase, EC 3.5.2.5
   Allantoin + H2O -> Allantoate + H+  (cytosol)
   Genes: WP_014492234.1 or WP_014493673.1 or WP_014496518.1

2. Cyanate aminohydrolase, EC 4.2.1.104
   Cyanate + 3 H+ + Bicarbonate -> 2 CO2 + Ammonium  (cytosol)
   Genes: cynS

3. GLYCL 2, EC 2.1.2.10
   CO2 + 5,10-Methylenetetrahydrofolate + Nicotinamide adenine dinucleotide - reduced + Ammonium -> Glycine + Nicotinamide adenine dinucleotide + 5,6,7,8-Tetrahydrofolate  (cytosol)
   Genes: WP_014494110.1

4. Carboxylic acid dissociation
   CO2 + H2O <-> Carbonic acid  (cytosol)
   Genes: WP_014490667.1 or WP_028169461.1

5. Nitrous oxide reductase (nadh), EC 1.7.99.6
   H+ + Nitrous oxide + Nicotinamide adenine dinucleotide - reduced -> H2O + Nicotinamide adenine dinucleotide + Nitrogen  (cytosol)

6. Nitrogenase
   16 ATP + 16 H2O + 4 Ferredoxin (reduced form 4:2) + Nitrogen -> 16 ADP + 6 H+ + H2 + 2 Ammonium + 16 Phosphate + 4 Ferredoxin (oxidized form 4:2)  (cytosol)
   Genes: nifD and nifK and WP_011084554.1 and nifX and fdxB and nifH and WP_041960893.1

7. Nitrate reductase (Ubiquinol-8)
   Ubiquinol-8 [cytosol] + Nitrate [periplasm] -> Ubiquinone-8 [cytosol] + H2O [periplasm] + Nitrite [periplasm]
   Genes: WP_014492508.1 and WP_014492510.1 and QIH94_RS07745

8. Nitrate reductase (Menaquinol-8) (periplasm), EC 1.7.99.4
   Menaquinol 8 [cytosol] + Nitrate [periplasm] -> Menaquinone 8 [cytosol] + H2O [periplasm] + Nitrite [periplasm]
   Genes: WP_014492508.1 and WP_014492510.1 and QIH94_RS07745

9. Nitric oxide dioxygenase, EC 1.14.12.17
   Nicotinamide adenine dinucleotide - reduced + 2 Nitric oxide + 2 O2 -> H+ + Nicotinamide adenine dinucleotide + 2 Nitrate  (cytosol)
   Genes: WP_014496177.1

10. Ferredoxin-nitrate reductase, EC 1.7.7.2
   2 H+ + Nitrate + 2 Reduced ferredoxin -> H2O + Nitrite + 2 Oxidized ferredoxin  (cytosol)
   Genes: WP_014497009.1

11. Ferredoxin-Nitrite Reductase, EC 1.7.7.1
   8 H+ + Nitrite + 6 Reduced ferredoxin -> 2 H2O + Ammonium + 6 Oxidized ferredoxin  (cytosol)
   Genes: WP_014495194.1

12. Nitric oxide dioxygenase, EC 1.14.12.17
   Nicotinamide adenine dinucleotide phosphate - reduced + 2 Nitric oxide + 2 O2 -> H+ + Nicotinamide adenine dinucleotide phosphate + 2 Nitrate  (cytosol)
   Genes: WP_014496177.1

13. Nitric Oxide reductase (cytochrome b) periplasmic
   Menaquinol 8 [cytosol] + 2 Nitric oxide [periplasm] -> Menaquinone 8 [cytosol] + H2O [periplasm] + Nitrous oxide [periplasm]
   Genes: WP_014490482.1

14. Ureidoglycolate hydrolase, EC 3.5.3.19
   2 H+ + H2O + (-)-Ureidoglycolate -> CO2 + Glyoxylate + 2 Ammonium  (cytosol)

Subsystem: Nitrogen metabolism